One subsystem of Leptolyngbya_sp.O-77 (paromita98/RECONSTRUCTION-OF-GENOME-SCALE-METABOLIC-MODEL), a genome-scale metabolic model of an organism or community that the file does not name: 3 reactions and 2 genes.

- ATP + L-Aspartate <-> ADP + 4-Phospho-L-aspartate in the cytosol. ATP:L-aspartate 4-phosphotransferase (EC 2.7.2.4), no gene assigned. KEGG R00480; MetaNetX MNXR96085.
- Phosphate + NADP + L-Aspartate4-semialdehyde <-> H+ + NADPH + 4-Phospho-L-aspartate in the cytosol. L-Aspartate-4-semialdehyde:NADP+ oxidoreductase (phosphorylating) (EC 1.2.1.11), encoded by NZ_AP017367_1_4142046_4141057. KEGG R02291; MetaNetX MNXR96039.
- 3 H+ + H2S + L-Aspartate4-semialdehyde + 2 Reducedferredoxin -> H2O + Homocysteine + 2 Oxidizedferredoxin in the cytosol. L-aspartate semialdehyde sulfurtransferase (EC 2.8.1.16), encoded by NZ_AP017367_1_3754363_3755148.

Subsystem: L-methionine biosynthesis IV